NAD Biosynthesis (SMP0401536)

Organism: Escherichia coli (strain ATCC 55124 / KO11)
Category: Metabolite Pathway / Metabolic
Propagated by homology from SMP0000849

Description:
Nicotinamide adenine dinucleotide (NAD) can be biosynthesized from L-aspartic acid. This amino acid reacts with oxygen through an L-aspartate oxidase resulting in a hydrogen ion, hydrogen peroxide and an iminoaspartic acid. The latter compound interacts with dihydroxyacetone phosphate through a quinolinate synthase A, resulting in a phosphate, water, and a quinolic acid. Quinolic acid interacts with phosphoribosyl pyrophosphate and hydrogen ion through a quinolinate phosphoribosyltransferase resulting in pyrophosphate, carbon dioxide and nicotinate beta-D-ribonucleotide. The latter is adenylated through an ATP driven nicotinate-mononucleotide adenylyltransferase releasing a pyrophosphate and resulting in a nicotinic acid adenine dinucleotide. Nicotinic acid adenine dinucleotide is processed through an NAD synthetase, NH3-dependent in two different manners. In the first case, Nicotinic acid adenine dinucleotide interacts with ATP, L-glutamine and water through the enzyme and results in hydrogen ion, AMP, pyrophosphate, L-glutamic acid and NAD. In the second case, Nicotinic acid adenine dinucleotide interacts with ATP and ammonium through the enzyme resulting in a pyrophosphate, AMP, hydrogen ion and NAD. NAD then proceeds to regulate its own pathway by repressing L-aspartate oxidase. As a general rule, most prokaryotes utilize the aspartate de novo pathway, in which the nicotinate moiety of NAD is synthesized from aspartate , while in eukaryotes, the de novo pathway starts with tryptophan.